KBase model GCF_000819445.1: Carotenoid biosynthesis
Organism: Corynebacterium humireducens NBRC 106098 = DSM 45392
3 reactions and 2 genes.
The model file names no subsystems; reactions are grouped by the subsystem or pathway that their identifiers have in BiGG, VMH, KEGG or MetaCyc, so a group may be only a fragment of its pathway.

1. Geranylgeranyl-diphosphate:geranylgeranyl-diphosphate geranylgeranyltransferase (rxn01489_c0), EC 2.5.1.32, 2.5.1.99
   2 Geranylgeranyl diphosphate -> PPi + H+ + Prephytoene diphosphate  (cytosol)
   Genes: B842_RS00580 and B842_RS02725
   KEGG R02065

2. prephytoene diphosphate:geranylgeranyl-diphosphate geranylgeranyltransferase (rxn02945_c0), EC 2.5.1.32
   Prephytoene diphosphate -> PPi + H+ + 15-cis-Phytoene  (cytosol)
   Genes: B842_RS00580 and B842_RS02725
   KEGG R04218

3. prephytoene diphosphate:geranylgeranyl-diphosphate geranylgeranyltransferase (rxn05031_c0), EC 2.5.1.32
   Prephytoene diphosphate -> PPi + H+ + Phytoene  (cytosol)
   Genes: B842_RS00580 and B842_RS02725
   KEGG R07270